Cardiolipin Biosynthesis CL(i-14:0/15:0/15:0/a-15:0) (SMP0232957)

Organism: Homo sapiens
Category: Metabolite Pathway / Metabolic

Description
Cardiolipin (CL) is an important component of the inner mitochondrial membrane where it constitutes about 20% of the total lipid composition. It is essential for the optimal function of numerous enzymes that are involved in mitochondrial energy metabolism (Wikipedia). Cardiolipin biosynthesis occurs mainly in the mitochondria, but there also exists an alternative synthesis route for CDP-diacylglycerol that takes place in the endoplasmic reticulum. This second route may supplement this pathway. All membrane-localized enzymes are coloured dark green in the image. First, dihydroxyacetone phosphate (or glycerone phosphate) from glycolysis is used by the cytosolic enzyme glycerol-3-phosphate dehydrogenase [NAD(+)] to synthesize sn-glycerol 3-phosphate. Second, the mitochondrial outer membrane enzyme glycerol-3-phosphate acyltransferase esterifies an acyl-group to the sn-1 position of sn-glycerol 3-phosphate to form 1-acyl-sn-glycerol 3-phosphate (lysophosphatidic acid or LPA). Third, the enzyme 1-acyl-sn-glycerol-3-phosphate acyltransferase converts LPA into phosphatidic acid (PA or 1,2-diacyl-sn-glycerol 3-phosphate) by esterifying an acyl-group to the sn-2 position of the glycerol backbone. PA is then transferred to the inner mitochondrial membrane to continue cardiolipin synthesis. Fourth, magnesium-dependent phosphatidate cytidylyltransferase catalyzes the conversion of PA into CDP-diacylglycerol. Fifth, CDP-diacylglycerol--glycerol-3-phosphate 3-phosphatidyltransferase synthesizes phosphatidylglycerophosphate (PGP). Sixth, phosphatidylglycerophosphatase and protein-tyrosine phosphatase dephosphorylates PGP to form phosphatidylglycerol (PG). Last, cardiolipin synthase catalyzes the synthesis of cardiolipin by transferring a phosphatidyl group from a second CDP-diacylglycerol to PG. It requires a divalent metal cation cofactor.

Reactions among these elements
1. Dihydroxyacetone phosphate + NADH => Glycerol 3-phosphate + NAD; catalysed by Glycerol-3-phosphate dehydrogenase [NAD(+)], cytoplasmic (GPD1)
2. Isotetradecanoyl-CoA + Glycerol 3-phosphate => Coenzyme A + LysoPA(i-14:0/0:0); catalysed by Glycerol-3-phosphate acyltransferase (GPAM)

Proteins
Glycerol-3-phosphate dehydrogenase [NAD(+)], cytoplasmic (GPD1, P21695); 1-Acyl-sn-glycerol-3-phosphate acyltransferase epsilon (AGPAT5, Q9NUQ2); Phosphatidate cytidylyltransferase 2 (CDS2, O95674); CDP-diacylglycerol--glycerol-3-phosphate 3-phosphatidyltransferase, mitochondrial (PGS1, Q32NB8); Phosphatidylglycerophosphatase and protein-tyrosine phosphatase 1 (PTPMT1, Q8WUK0); Cardiolipin synthase (CRLS1, Q9UJA2); Glycerol-3-phosphate acyltransferase

Genes in the diagram
GPAM

Metabolites
Coenzyme A; Cytidine monophosphate; Cytidine triphosphate; Dihydroxyacetone phosphate; Glycerol 3-phosphate; Hydrogen Ion; Isotetradecanoyl-CoA; LysoPA(i-14:0/0:0); NAD; NADH; Pentadecanoyl-CoA; PG(16:0/16:0); Phosphate; Pyrophosphate; Water

References
PMID 16678169, PMID 21173190, PMID 22409430, PMID 16460752, PMID 24549054, PMID 7772607, PMID 14702039, PMID 17974005